Tyrosine Biosynthesis (PW327618)

Organism: Pseudomonas monteilii NBRC 103158 = DSM 14164
Category: Metabolic
Propagated by homology from PW000806

Summary
Tyrosine is one of the amino acid used in protein synthesis. The tyrosine biosynthesis pathways is connected with the chorismate biosynthesis pathway. Chorismate biosynthesis produce the chorismate, which can further be converted to prephenate by T-protein. Combined with cofactor, NAD, prephenate has been further converted to 4-Hydroxyphenylpyruvic acid by T-protein with generated NADH and carbon dioxide. Tyrosine aminotransferase catalyzes 4-Hydroxyphenylpyruvic acid to tyrosine, and also converts glutamic acid to oxoglutaric acid. Tyrosine will be further catalyzed into various molecules such as 2-iminoacetate, p-Cresol, 5'Deoxyadenosine and L-Methionine; or it will be exported from cell via the lysine exporter.